AGORA2 Escherichia coli KTE15: Sphingolipid metabolism
Organism: Escherichia coli KTE15
13 reactions and 7 genes.

1. N-Acetyl-D-galactosaminyl-(N-acetylneuraminyl)-D-galactosyl-D-glucosylceramide Hydrolase
   N-Acetyl-D-galactosaminyl-1,4-beta-N-acetylneuraminyl-2,3-alpha-D- galactosyl-1,4-beta-D-glucosylceramide + H2O <-> N-acetylneuraminate + GA2  (cytosol)
   Genes: WP_000871488.1

2. (N-Acetylneuraminyl)-D-galactosyl-D-glucosylceramide hydrolase
   beta-D-Galactosyl-1,4-beta-D-glucosylceramide + N-acetylneuraminate <-> alpha-N-acetylneuraminosyl-(2->3)-beta-D-galactosyl-(1->4)-beta-D-glucosylceramide(1-) + H2O  (cytosol)
   Genes: WP_000871488.1

3. beta-D-Galactosyl-1,4-beta-D-glucosylceramide galactohydrolase
   beta-D-Galactosyl-1,4-beta-D-glucosylceramide + H2O <-> D-Galactose + D-glucosyl-N-acylsphingosine  (cytosol)
   Genes: WCU_RS23525

4. beta-D-Galactosyl-1,4-beta-D-glucosylceramide galactohydrolase
   beta-D-Galactosyl-1,4-beta-D-glucosylceramide + H2O <-> beta D-Galactose + D-glucosyl-N-acylsphingosine  (cytosol)
   Genes: WCU_RS23525

5. Phosphatidate Phosphatase, EC 3.1.3.4
   ceramide 1-phosphate(2-) + H2O -> N-acylsphingosine + phosphate  (cytosol)
   Genes: WP_001350296.1

6. Sphingomyelin Synthase (Homo Sapiens)
   N-acylsphingosine + Phosphatidylcholine -> diglyceride + sphingomyelin betaine  (cytosol)
   Genes: WP_000461633.1

7. Sphingomyelin Phosphodiesterase, EC 3.1.4.12
   H2O + sphingomyelin betaine -> choline phosphate(1-) + N-acylsphingosine + H+  (cytosol)
   Genes: WCU_RS02355

8. S-Adenosyl-L-Methionine:Phosphodimethylethanolamine N-Methyltransferase, EC 2.1.1.103
   Phosphodimethylethanolamine + S-Adenosyl-L-methionine <-> S-Adenosyl-L-homocysteine + choline phosphate(1-)  (cytosol)
   Genes: WP_000139093.1

9. S-Adenosyl-L-Methionine:Methylethanolamine Phosphate N-Methyltransferase, EC 2.1.1.103
   N-methylethanolaminium phosphate(1-) + S-Adenosyl-L-methionine <-> Phosphodimethylethanolamine + S-Adenosyl-L-homocysteine + 2 H+  (cytosol)
   Genes: WP_000139093.1

10. Phosphatidate Phosphatase, EC 3.1.3.4
   H2O + sphingosine 1-phosphate(1-) -> phosphate + sphingosine(1+)  (cytosol)
   Genes: WP_001350296.1

11. Sialidase, Cytosol (Neu2)
   N-acetylneuraminosyl-D-galactosyl-N-acetyl-D-galactosaminyl-(N-acetylneuraminosyl)-D-galactosyl-D-glucosylceramide dianion + H2O -> N-acetylneuraminate + ganglioside GM1  (cytosol)
   Genes: WP_000871488.1

12. Serine C-Palmitoyltransferase, EC 2.3.1.50
   H+ + Palmitoyl-CoA (n-C16:0CoA) + L-serine -> (2S)-1-hydroxy-3-oxooctadecan-2-aminium + CO2 + CoA  (cytosol)
   Genes: WP_000184858.1

13. 3-Sn-Phosphatidate Phosphohydrolase Sphingolipid Metabolism, EC 3.1.3.4
   H2O + (2S,3R)-2-azaniumyl-3-hydroxyoctadecyl phosphate -> phosphate + sphinganine(1+)  (cytosol)
   Genes: WP_001350296.1

Genes: WP_000871488.1, WCU_RS23525, WP_001350296.1, WCU_RS02355, WP_000184858.1, WP_000461633.1, WP_000139093.1